One subsystem of Marvinbryantia_formatexigens_I_52_DSM_14469 (opencobra/cobratoolbox), a genome-scale metabolic model of Marvinbryantia formatexigens: 5 reactions and 6 genes.

1. oxaloacetate decarboxylase, EC 1.1.1.38, 1.1.1.40, 4.1.1.3
   H+ + Oxaloacetate → CO2 + pyruvate  (cytosol)
   Genes: 478749.5.peg.3714 or (478749.5.peg.4263 and 478749.5.peg.4264)

2. D-Glyceraldehyde:NAD+ oxidoreductase Glycerolipid metabolism EC:1.2.1.3
   H2O + NAD+ + D-Glyceraldehyde ⇌ 2 H+ + NADH + D-glycerate  (cytosol)
   Genes: 478749.5.peg.1239

3. ATP:(R)-glycerate 3-phosphotransferase Glycine, serine and threonine metabolism EC:2.7.1.31
   ATP + D-glycerate → H+ + ADP + 3-Phospho-D-glycerate  (cytosol)
   Genes: 478749.5.peg.274

4. Isocitrate:NADP+ oxidoreductase (decarboxylating) Citrate cycle (TCA cycle) EC:1.1.1.42
   NADP+ + Isocitrate ⇌ H+ + NADPH + oxalatosuccinate(3-)  (cytosol)
   Genes: 478749.5.peg.1150

5. Oxalosuccinate:NADP+ oxidoreductase (decarboxylating) Citrate cycle (TCA cycle) EC:1.1.1.42
   H+ + oxalatosuccinate(3-) → 2-Oxoglutarate + CO2  (cytosol)
   Genes: 478749.5.peg.1150

Genes: 478749.5.peg.3714, 478749.5.peg.4263, 478749.5.peg.4264, 478749.5.peg.1150, 478749.5.peg.274, 478749.5.peg.1239

Subsystem: Unassigned